One subsystem of coreModel_gimme (diCenzo-GC/Tn-Core), a genome-scale metabolic model of an organism or community that the file does not name: 25 reactions and 22 genes.
The model file names no subsystems; reactions are grouped by the subsystem or pathway that their identifiers have in BiGG, VMH, KEGG or MetaCyc, so a group may be only a fragment of its pathway.

- NADP + Precorrin 6B ⇌ H+ + NADPH + Precorrin 6A in the cytosol. precorrin-6Y:NADP+ oxidoreductase (EC 1.3.1.54), encoded by smc03189. PROTEIN_ASSOCIATION:cobK;KEGG_RID:R05150;PROTEIN_CLASS:1.3.1.54
- H2O + S-Adenosyl-L-methionine + Precorrin 5 ⇌ 2 H+ + Acetate + Precorrin 6A + S-Adenosyl-homocysteine in the cytosol. Precorrin 5 <=> Precorrin 6X (EC 2.1.1.152), encoded by smc03194. PROTEIN_ASSOCIATION:cobF;KEGG_RID:R05219;PROTEIN_CLASS:2.1.1.152
- H+ + Precorrin 2 + S-Adenosyl-L-methionine ⇌ Precorrin 3A + S-Adenosyl-homocysteine in the cytosol. S-Adenosyl-L-methionine:precorrin-4 C20-methyltransferase (EC 2.1.1.130), encoded by smc03191. PROTEIN_ASSOCIATION:cobI;KEGG_RID:R03948;PROTEIN_CLASS:2.1.1.130
- Precorrin 6B + 2 S-Adenosyl-L-methionine ⇌ 2 H+ + CO2 + 2 S-Adenosyl-homocysteine + Precorrin 8 in the cytosol. S-Adenosyl-L-methionine:1-precorrin-6Y C5,15-methyltransferase (EC 2.1.1.132), encoded by smc03188 or smc03188. PROTEIN_ASSOCIATION:(cobL or cobL);KEGG_RID:R05149;PROTEIN_CLASS:2.1.1.132
- S-Adenosyl-L-methionine + Precorrin 4 ⇌ H+ + S-Adenosyl-homocysteine + Precorrin 5 in the cytosol. S-adenosyl-L-methionine:precorrin-4 C11 methyltransferase (EC 2.1.1.133), encoded by smc03187. PROTEIN_ASSOCIATION:cobM;KEGG_RID:R05181;PROTEIN_CLASS:2.1.1.133
- 2 S-Adenosyl-L-methionine + UroporphyrinogenIII ⇌ 2 H+ + 2 S-Adenosyl-homocysteine + Precorrin 2 in the cytosol. S-Adenosyl-L-methionine:uroporphyrin-III C-methyltransferase (EC 2.1.1.107), encoded by smc04284. PROTEIN_ASSOCIATION:(cysG or smb20987 or cobA);KEGG_RID:R03194;PROTEIN_CLASS:2.1.1.107
- Precorrin 3B + S-Adenosyl-L-methionine ⇌ 2 H+ + S-Adenosyl-homocysteine + Precorrin 4 in the cytosol. S-Adenosyl-L-methionine:precorrin-3B C17-methyltransferase (EC 2.1.1.131), encoded by smc03190. PROTEIN_ASSOCIATION:(cobE or cobJ);KEGG_RID:R05180;PROTEIN_CLASS:2.1.1.131
- H+ + Precorrin 8 ⇌ Hydrogenobyrinate in the cytosol. Precorrin 8X 11,12-methylmutase (EC 5.4.1.2, 5.4.99.61), encoded by smc03192. PROTEIN_ASSOCIATION:cobH;KEGG_RID:R05177;PROTEIN_CLASS:5.4.1.2
- Dimethylbenzimidazole + Nicotinate ribonucleotide ⇌ H+ + Niacin + alpha-Ribazole 5'-phosphate in the cytosol. Nicotinate-nucleotide:dimethylbenzimidazole (EC 2.4.2.21), encoded by smc04214. PROTEIN_ASSOCIATION:cobT;KEGG_RID:R04148;PROTEIN_CLASS:2.4.2.21
- H2O + alpha-Ribazole 5'-phosphate → H+ + Phosphate + alpha-Ribazole in the cytosol. alpha-ribazole 5-phosphate phosphatase (EC 3.1.3.73), encoded by unknown gene. PROTEIN_ASSOCIATION:Unknown;KEGG_RID:R04594;PROTEIN_CLASS:3.1.3.73
- Adenosylcobinamide-GDP + alpha-Ribazole ⇌ GMP + Calomide in the cytosol. Adenosylcobalamin 5'-phosphate synthase (EC 2.7.8.26), encoded by smc04215. PROTEIN_ASSOCIATION:cobS;KEGG_RID:R05223;PROTEIN_CLASS:2.7.8.26
- ATP + Cbl ⇌ Triphosphate + Calomide in the cytosol. cob(I)alamin adenosyltransferase (EC 2.5.1.17), encoded by smc04302. PROTEIN_ASSOCIATION:(cobO or smc00731);KEGG_RID:R01492;PROTEIN_CLASS:2.5.1.17
- ATP + Cob(I)yrinate diamide ⇌ Triphosphate + Adenosyl cobyrinate diamide in the cytosol. ATP:cob(I)yrinic acid-a,c-diamide Cobeta-adenosyltransferase (EC 2.5.1.17), encoded by smc04302. PROTEIN_ASSOCIATION:(cobO or smc00731);KEGG_RID:R05220;PROTEIN_CLASS:2.5.1.17
- 4 ATP + 4 H2O + 4 L-Glutamine + Adenosyl cobyrinate diamide ⇌ 4 H+ + 4 ADP + 4 Phosphate + Adenosylcobyric acid + 4 L-Glutamate in the cytosol. adenosylcobyric acid synthase (glutamine-hydrolysing) (EC 6.3.5.10), encoded by smc04309. PROTEIN_ASSOCIATION:cobQ;KEGG_RID:R05225;PROTEIN_CLASS:6.3.5.10
- ATP + Adenosylcobyric acid + (R)-1-Aminopropan-2-yl phosphate ⇌ 2 H+ + ADP + Phosphate + Adenosyl cobinamide phosphate in the cytosol. adenosylcobyric acid:(R)-1-aminopropan-2-yl phosphate ligase (EC 6.3.1.10), encoded by smc04279. PROTEIN_ASSOCIATION:cobD;KEGG_RID:R06529;PROTEIN_CLASS:6.3.1.10
- Adenosyl cobinamide + GTP ⇌ H+ + GDP + Adenosyl cobinamide phosphate in the cytosol. rxn04413 (EC 2.7.1.156), encoded by smc04305. PROTEIN_ASSOCIATION:cobU;KEGG_RID:R06558;PROTEIN_CLASS:2.7.1.156
- H+ + GTP + Adenosyl cobinamide phosphate ⇌ PPi + Adenosylcobinamide-GDP in the cytosol. Adenosyl cobinamide phosphate guanyltransferase (EC 2.7.7.62), encoded by smc04305. PROTEIN_ASSOCIATION:cobU;KEGG_RID:R05222;PROTEIN_CLASS:2.7.7.62
- ATP + Adenosyl cobinamide ⇌ H+ + ADP + Adenosyl cobinamide phosphate in the cytosol. Adenosyl cobinamide kinase (EC 2.7.1.156), encoded by smc04305. PROTEIN_ASSOCIATION:cobU;KEGG_RID:R05221;PROTEIN_CLASS:2.7.1.156
- 2 5-Aminolevulinate → H+ + 2 H2O + Porphobilinogen in the cytosol. 5-Aminolevulinate hydro-lyase(adding 5-aminolevulinate and (EC 4.2.1.24), encoded by smc01766. PROTEIN_ASSOCIATION:hemB;KEGG_RID:R00036;PROTEIN_CLASS:4.2.1.24
- H2O + 4 Porphobilinogen → 4 NH3 + Hydroxymethylbilane in the cytosol. Porphobilinogen ammonia-lyase (polymerizing) (EC 2.5.1.61, 4.3.1.8), encoded by smc03231. PROTEIN_ASSOCIATION:hemC;KEGG_RID:R00084;PROTEIN_CLASS:4.3.1.8
- Hydroxymethylbilane ⇌ H2O + UroporphyrinogenIII in the cytosol. Hydroxymethylbilane hydro-lyase(cyclizing) (EC 4.2.1.75), encoded by smc03232. PROTEIN_ASSOCIATION:hemD;KEGG_RID:R03165;PROTEIN_CLASS:4.2.1.75
- ATP + H2O + Hydrogenobyrinate diamide + Co2+ ⇌ 2 H+ + ADP + Phosphate + Cob(II)yrinate diamide in the cytosol. cobaltochelatase (EC 6.6.1.2), encoded by smc00701 or smc00700. PROTEIN_ASSOCIATION:(cobT or cobS);KEGG_RID:R05227
- 2 Cob(II)yrinate diamide + FMNH2 ⇌ 2 H+ + FMN + 2 Cob(I)yrinate diamide in the cytosol. cob(II)yrinic acid-a,c-diamide:FMN oxidoreductase (EC 1.16.8.1), encoded by smc00166. PROTEIN_ASSOCIATION:smc00166;KEGG_RID:R05218;PROTEIN_CLASS:1.16.8.1
- H+ + L-Threonine phosphate → CO2 + (R)-1-Aminopropan-2-yl phosphate in the cytosol. L-threonine-O-3-phosphate carboxy-lyase (EC 4.1.1.81), encoded by smc04281. PROTEIN_ASSOCIATION:cobC;KEGG_RID:R06530;PROTEIN_CLASS:4.1.1.81
- H+ + ATP + L-Glutamine + tRNA-Glu → PPi + AMP + L-Glutamyl-tRNA-Glu in the cytosol. L-Glutamyl-tRNA(Glu) synthetase (EC 6.1.1.17, 6.1.1.24), encoded by smc03172. PROTEIN_ASSOCIATION:gltX;PROTEIN_CLASS:6.1.1.17

Subsystem: Porphyrin and chlorophyll metabolism